One subsystem of 1382922.3 (emmamglass/Bacterial_Pathogens_GENRE_Database), a genome-scale metabolic model of Helicobacter pylori oki128: 19 reactions and 14 genes.
The model file names no subsystems; reactions are grouped by the subsystem or pathway that their identifiers have in BiGG, VMH, KEGG or MetaCyc, so a group may be only a fragment of its pathway.
Identifiers like hpyd:HPOKI128_00435 are KEGG genes, often of other species, which seem to stand in for this genome's matching genes.

reaction | equation | compartment | EC | gene rule | PMID
Phosphoglucosamine Mutase | D-Glucosamine phosphate <-> D-Glucosamine1-phosphate | cytosol | 5.4.2.10 | hpyd:HPOKI128_00435 | -
Glucosamine-1-Phosphate N-Acetyltransferase | Acetyl-CoA + D-Glucosamine1-phosphate -> CoA + H+ + N-Acetyl-D-glucosamine1-phosphate | cytosol | 2.3.1.157 | hpyd:HPOKI128_03240 | -
Udp-N-Acetylglucosamine Diphosphorylase | N-Acetyl-D-glucosamine1-phosphate + UTP <-> PPi + UDP-N-acetylglucosamine | cytosol | 2.7.7.23 | hpyd:HPOKI128_03240 | -
Udp-N-Acetylglucosamine Hydro-Lyase (Inverting; Udp-2-Acetamido-2,6-Dideoxy-Beta-L-Arabino-Hexos-4-Ulose-Forming) | UDP-N-acetylglucosamine -> UDP-2-acetamido-2,6-dideoxy-beta-L-arabino-4-hexulose + H2O | cytosol | 4.2.1.115 | hpyd:HPOKI128_04045 | -
Udp-4-Amino-4,6-Dideoxy-N-Acetyl-Beta-L-Altrosamine:2-Oxoglutarate Aminotransferase | UDP-2-acetamido-4-amino-2,4,6-trideoxy-beta-L-altrose + 2-Oxoglutarate <-> L-Glutamate + UDP-2-acetamido-2,6-dideoxy-beta-L-arabino-4-hexulose | cytosol | 2.6.1.92 | hpyd:HPOKI128_05125 | -
Phosphoenolpyruvate:Udp-N-Acetyl-D-Glucosamine 1-Carboxyvinyl-Transferase | UDP-N-acetylglucosamine + Phosphoenolpyruvate -> UDP-N-acetylglucosamine enolpyruvate + Phosphate | cytosol | 2.5.1.7 | hpyd:HPOKI128_03090 | -
UDP-N-acetylmuramate:NADP+ oxidoreductase | UDP-MurNAc + NADP <-> UDP-N-acetylglucosamine enolpyruvate + NADPH + H+ | cytosol | 1.1.1.158, 1.3.1.98 | hpyd:HPOKI128_06925 | -
UDP-N-acetylmuramate:NADP+ oxidoreductase | UDP-MurNAc + NAD <-> NADH + H+ + UDP-N-acetylglucosamine enolpyruvate | cytosol | 1.1.1.158, 1.3.1.98 | hpyd:HPOKI128_06925 | -
CTP:N-acetylneuraminate cytidylyltransferase | 5-acetamido-3,5-dideoxy-D-glycero-beta-D-galacto-non-2-ulopyranosonate + CTP -> CMP-N-acetylneuraminate + PPi + H+ | cytosol | 2.7.7.43 | cji:CJSA_1085 | -
Ctp:N-Glycoloylneuraminate Cytidylyltransferase | NeuNGc + CTP -> CMP-NeuNGc + PPi + H+ | cytosol | 2.7.7.43 | cji:CJSA_1085 | -
CDP-4-dehydro-3,6-dideoxy-D-glucose:NAD+ 3-oxydoreductase | CDP-4-dehydro-3,6-dideoxy-D-glucose + H2O + NAD <-> CDP-4-dehydro-6-deoxy-D-glucose + NADH + H+ | cytosol | 1.17.1.1 | app:CAP2UW1_1324 | -
CDP-4-dehydro-3,6-dideoxy-D-glucose:NADP+ 3-oxydoreductase | H2O + NADP + CDP-4-dehydro-3,6-dideoxy-D-glucose <-> NADPH + H+ + CDP-4-dehydro-6-deoxy-D-glucose | cytosol | 1.17.1.1 | app:CAP2UW1_1324 | -
acetyl-CoA:UDP-4-amino-4,6-dideoxy-N-acetyl-beta-L-altrosamine 4-N-acetyltransferase | Acetyl-CoA + UDP-2-acetamido-4-amino-2,4,6-trideoxy-beta-L-altrose -> UDP-2,4-bis(acetamido)-2,4,6-trideoxy-beta-L-altropyranose + CoA + H+ | cytosol | 2.3.1.-, 2.3.1.202 | chv:CHELV3228_1545 | -
UDP-2,4-bis(acetamido)-2,4,6-trideoxy-beta-L-altropyranose hydrolase | UDP-2,4-bis(acetamido)-2,4,6-trideoxy-beta-L-altropyranose + H2O <-> 2,4-Bis(acetamido)-2,4,6-trideoxy-beta-L-altropyranose + UDP | cytosol | 3.6.1.57 | hpyd:HPOKI128_01745 | -
phosphoenolpyruvate:2,4-bis(acetylamino)-2,4,6-trideoxy-beta-L-altropyranose transferase (phosphate-hydrolysing, 2,7-acetylamino-transfering, 2-carboxy-2-oxoethyl-forming) | 2,4-Bis(acetamido)-2,4,6-trideoxy-beta-L-altropyranose + H2O + Phosphoenolpyruvate -> 5,7-Bis(acetylamino)-3,5,7,9-tetradeoxy-L-glycero-alpha-L-manno-2-nonulopyranosonic acid + Phosphate | cytosol | 2.5.1.97 | hpyd:HPOKI128_00980 | -
CTP:pseudaminate cytidylyltransferase | CTP + 5,7-Bis(acetylamino)-3,5,7,9-tetradeoxy-L-glycero-alpha-L-manno-2-nonulopyranosonic acid -> CMP-5,7-diacetamido-3,5,7,9-tetradeoxy-L-glycero-alpha-L-manno-non-2-ulopyranosonate + PPi + H+ | cytosol | 2.7.7.81 | hpyd:HPOKI128_01740 | -
chitobiose N-acetylglucosaminohydrolase | Chitobiose + H2O <-> 2 N-Acetyl-beta-D-glucosamine | cytosol | 3.2.1.52 | gdj:Gdia_1396 | -
[1,4-(N-Acetyl-beta-D-glucosaminyl)]n glycanohydrolase | H2O <-> N-Acetyl-D-glucosaminide | cytosol | 3.2.1.14 | roc:HF520_08005 | -
[1,4-(N-Acetyl-beta-D-glucosaminyl)]n glycanohydrolase | H2O -> N-Acetyl-beta-D-glucosamine | cytosol | 3.2.1.14 | roc:HF520_08005 | -

Subsystem: Amino sugar and nucleotide sugar metabolism